One subsystem of 1262925.0 (lanl/friendlyNets), a genome-scale metabolic model of Prevotella sp. CAG:386: 14 reactions and 2 genes.
The model file names no subsystems; reactions are grouped by the subsystem or pathway that their identifiers have in BiGG, VMH, KEGG or MetaCyc, so a group may be only a fragment of its pathway.

reaction | equation | compartment | EC | gene rule | PMID
L-Glutamate:tRNA(Glu) ligase (AMP-forming) | tRNA-Glu + ATP + L-Glutamate → L-Glutamyl-tRNA-Glu + PPi + AMP + H+ | cytosol | 6.1.1.17, 6.1.1.24 | CDC24706.1 | -
5-aminolevulinate hydro-lyase (adding 5-aminolevulinate and cyclizing; porphobilinogen-forming) | 2 5-Aminolevulinate → 2 H2O + H+ + Porphobilinogen | cytosol | 4.2.1.24 | - | -
porphobilinogen:(4-[2-carboxyethyl]-3-[carboxymethyl]pyrrol-2-yl)methyltransferase (hydrolysing) | 4 Porphobilinogen + H2O → 4 NH3 + Hydroxymethylbilane | cytosol | 2.5.1.61, 4.3.1.8 | - | -
Hydroxymethylbilane hydro-lyase(cyclizing) | Hydroxymethylbilane ⇌ UroporphyrinogenIII + H2O | cytosol | 4.2.1.75 | CDC24566.1 | -
S-Adenosyl-L-methionine:uroporphyrin-III C-methyltransferase | 2 S-Adenosyl-L-methionine + UroporphyrinogenIII → 2 S-Adenosyl-homocysteine + H+ + Precorrin 2 | cytosol | 2.1.1.107 | - | -
S-Adenosyl-L-methionine:uroporphyrin-III C-methyltransferase | Precorrin 2 + NAD → Sirohydrochlorin + NADH + 2 H+ | cytosol | 1.3.1.76 | - | -
S-Adenosyl-L-methionine:uroporphyrin-III C-methyltransferase | Sirohydrochlorin + Fe2+ → 2 H+ + Siroheme | cytosol | 4.99.1.4 | - | -
ATP:cobinamide Cobeta-adenosyltransferase | ATP + H+ + Cobinamide → Triphosphate + Adenosyl cobinamide | cytosol | 2.5.1.17 | - | -
Adenosyl cobinamide kinase | Adenosyl cobinamide + ATP → Adenosyl cobinamide phosphate + ADP + H+ | cytosol | 2.7.1.156 | - | -
Adenosyl cobinamide phosphate guanyltransferase | GTP + Adenosyl cobinamide phosphate → Adenosylcobinamide-GDP + PPi + H+ | cytosol | 2.7.7.62 | - | -
Adenosylcobalamin 5'-phosphate synthase | alpha-Ribazole + Adenosylcobinamide-GDP → H+ + GMP + Calomide | cytosol | 2.7.8.26 | - | -
Nicotinate-nucleotide:dimethylbenzimidazole phospho-D-ribosyltransferase | Nicotinate ribonucleotide + Dimethylbenzimidazole → H+ + Niacin + alpha-Ribazole 5'-phosphate | cytosol | 2.4.2.21 | - | -
alpha-ribazole 5-phosphate phosphatase | alpha-Ribazole 5'-phosphate + H2O → alpha-Ribazole + Phosphate | cytosol | 3.1.3.73 | - | -
7(1)-hydroxychlorophyll-a:NAD+ oxidoreductase | NAD + 7(1)-Hydroxychlorophyll a → NADH + H+ + Chlorophyll b | cytosol | 1.1.1.294 | - | -

Genes: CDC24566.1, CDC24706.1

Subsystem: Porphyrin and chlorophyll metabolism